Escherichia_coli_Nissle_1917_SEED_model (chan-csu/modelEcnLggExoMetabolomes): Anaplerotic Reactions
Organism: Escherichia coli Nissle 1917
8 reactions and 15 genes.
The model file names no subsystems; reactions are grouped by the subsystem or pathway that their identifiers have in BiGG, VMH, KEGG or MetaCyc, so a group may be only a fragment of its pathway.

reaction | equation | compartment | EC | gene rule | PMID
PPA: Inorganic diphosphatase | H2O + Diphosphate → H+ + 2 Phosphate | cytosol | 3.6.1.1 | ECOLIN_RS14205 or ECOLIN_RS15345 or ECOLIN_RS24530 | -
ICL: Isocitrate lyase | Isocitrate → Glyoxylate + Succinate | cytosol | 4.1.3.1 | ECOLIN_RS26870 or ECOLIN_RS25505 or ECOLIN_RS25430 or ECOLIN_RS23145 | -
MALS: Malate synthase | H2O + Glyoxylate + Acetyl-CoA → H+ + CoA + L-Malate | cytosol | 2.3.3.9 | ECOLIN_RS25510 or ECOLIN_RS25425 or ECOLIN_RS23140 or ECOLIN_RS17120 | -
ME1: Malic enzyme (NAD) | NAD+ + L-Malate → Pyruvate + NADH + CO2 | cytosol | 1.1.1.38, 1.1.1.39 | ECOLIN_RS08525 | -
ME2: Malic enzyme (NADP) | NADP+ + L-Malate → Pyruvate + CO2 + NADPH | cytosol | 1.1.1.40 | ECOLIN_RS14055 | -
PPA2: Inorganic triphosphatase | H2O + Inorganic triphosphate → H+ + Phosphate + Diphosphate | cytosol | 3.6.1.25 | ECOLIN_RS14205 or ECOLIN_RS15345 | -
PPCK: Phosphoenolpyruvate carboxykinase | ATP + Oxaloacetate → CO2 + ADP + Phosphoenolpyruvate | cytosol | 4.1.1.49 | ECOLIN_RS19435 | -
PPC: Phosphoenolpyruvate carboxylase | CO2 + H2O + Phosphoenolpyruvate → H+ + Phosphate + Oxaloacetate | cytosol | 4.1.1.31 | ECOLIN_RS22835 | -

Genes: ECOLIN_RS14205, ECOLIN_RS15345, ECOLIN_RS24530, ECOLIN_RS19435, ECOLIN_RS08525, ECOLIN_RS26870, ECOLIN_RS25505, ECOLIN_RS25430, ECOLIN_RS23145, ECOLIN_RS22835, ECOLIN_RS25510, ECOLIN_RS25425, ECOLIN_RS23140, ECOLIN_RS17120, ECOLIN_RS14055